Reactions with no subsystem in Chlamydia trachomatis (strain L2c) (part 3 of 3)
Subsystem of Path2Models BMID000000141482, a genome-scale metabolic model of Chlamydia trachomatis (strain L2c). It holds 364 reactions and 152 genes.

reaction | equation | compartment | EC | gene rule | PMID
MNXR37313_i | beta-D-glucose 1-phosphate(2-) <=> alpha-D-glucose 1-phosphate(2-) | intracellular | - | - | -
MNXR63885_i | phosphate + alpha-D-glucose <=> alpha-D-glucose 1-phosphate(2-) + alpha-D-glucose | intracellular | 2.4.1.1 | MetaCyc_GJU4_262_MONOMER | -
MNXR61970_i | alpha-D-glucose <=> glycogen | intracellular | 2.4.1.18 | MetaCyc_GJU4_924_MONOMER | -
MNXR37145_i | alpha-maltotetraose + alpha-D-glucose 1-phosphate(2-) <=> glycogen + phosphate | intracellular | 2.4.1.1 | MetaCyc_GJU4_262_MONOMER | -
MNXR61973_i | limit dextrin + alpha-D-glucose 1-phosphate(2-) <=> glycogen + phosphate | intracellular | 2.4.1.1 | MetaCyc_GJU4_262_MONOMER | -
MNXR22483_i | a long-linear glucan + alpha-D-glucose <=> a short glucan | intracellular | 2.4.1.25 | MetaCyc_GJU4_91_MONOMER | -
MNXR62566_i | linear maltodextrin + alpha-D-glucose <=> linear maltodextrin + beta-maltose | intracellular | 2.4.1.25 | MetaCyc_GJU4_91_MONOMER | -
MNXR59286_i: 1,4-alpha-D-Glucan:orthophosphate alpha-D-glucosyltransferase | linear maltodextrin + phosphate <=> linear maltodextrin + alpha-D-glucose 1-phosphate(2-) | intracellular | 2.4.1.1 | MetaCyc_GJU4_262_MONOMER | -
MNXR37560_i | a linear malto-oligosaccharide + phosphate <=> a linear malto-oligosaccharide + alpha-D-glucose 1-phosphate(2-) | intracellular | 2.4.1.1 | MetaCyc_GJU4_262_MONOMER | -
MNXR39737_i | alpha-maltotriose + alpha-D-glucose 1-phosphate(2-) <=> alpha-maltotetraose + phosphate | intracellular | 2.4.1.1 | MetaCyc_GJU4_262_MONOMER | -
MNXR39730_i | beta-D-glucose + alpha-maltotetraose <=> alpha-maltotriose + beta-maltose | intracellular | 2.4.1.25 | MetaCyc_GJU4_91_MONOMER | -
MNXR39733_i | beta-D-glucose + alpha-maltoheptaose <=> alpha-maltohexaose + beta-maltose | intracellular | - | MetaCyc_GJU4_91_MONOMER | -
MNXR39720_i | H2O + alpha-maltotriose <=> beta-maltose + alpha-D-glucose | intracellular | 3.2.1.20 | - | -
MNXR61972_i | ADP + alpha-D-glucose <=> ADP-D-glucose + alpha-D-glucose | intracellular | 2.4.1.21 | MetaCyc_GJU4_848_MONOMER | -
MNXR62592_i | alpha-maltotriose + glucan <=> D-glucopyranose + glucan | intracellular | 2.4.1.25 | MetaCyc_GJU4_91_MONOMER | -
MNXR63884_i | H2O + limit dextrin <=> alpha-maltotetraose + a debranched limit dextrin | intracellular | 3.2.1.33 | MetaCyc_GJU4_45_MONOMER | -
MNXR37839_i | alpha-D-glucose 1-phosphate(2-) <=> a debranched limit dextrin + phosphate | intracellular | 2.4.1.1 | MetaCyc_GJU4_262_MONOMER | -
MNXR19762_i | beta-D-glucose + a debranched limit dextrin <=> a limit dextrin with short branches + H2O | intracellular | 3.2.1.33 | - | -
MNXR63669_i | limit dextrin <=> a limit dextrin with short branches | intracellular | 2.4.1.25 | MetaCyc_GJU4_91_MONOMER | -
MNXR37629_i | a long-linear glucan + phosphate <=> a long-linear glucan + alpha-D-glucose 1-phosphate(2-) | intracellular | 2.4.1.1 | MetaCyc_GJU4_262_MONOMER | -
MNXR24255_i | beta-D-ribose <=> aldehydo-D-ribose | intracellular | - | - | -
MNXR5507_i | H2O + cytidine <=> aldehydo-D-ribose + cytosine | intracellular | 3.2.2.- | - | -
MNXR6175_i | H2O + uridine <=> uracil + aldehydo-D-ribose | intracellular | 3.2.2.3 | - | -
MNXR24137_i | uracil + an AP(apurinic or apyrimidinic) site created by glycosylic bond cleavage <=> a DNA with uracil | intracellular | 3.2.2.27 | MetaCyc_GJU4_640_MONOMER | -
MNXR61623_i | acetoacetate + butanoyl-CoA <=> butyrate + acetoacetyl-CoA | intracellular | 2.8.3.9 | - | -
MNXR24016_i | a ThiI sulfur-carrier protein + AMP + a thiocarboxy-adenylated-[ThiS-Protein] <=> a [ThiI sulfur-carrier protein]-S-sulfanylcysteine + a carboxy-adenylated-[ThiS sulfur-carrier protein] | intracellular | - | - | -
MNXR49832_i | L-cysteine zwitterion + a [ThiI sulfur-carrier protein]-L-cysteine <=> a [ThiI sulfur-carrier protein]-S-sulfanylcysteine + L-alanine zwitterion | intracellular | 2.8.1.7 | MetaCyc_GJU4_272_MONOMER or MetaCyc_GJU4_727_MONOMER or MetaCyc_GJU4_762_MONOMER | -
MNXR24160_i | L-cysteine zwitterion + an L-cysteine desulfurase <=> L-alanine zwitterion + an [L-cysteine desulfurase]-S-sulfanyl-L-cysteine | intracellular | 2.8.1.7 | MetaCyc_GJU4_272_MONOMER or MetaCyc_GJU4_727_MONOMER or MetaCyc_GJU4_762_MONOMER | -
MNXR49618_i | an L-cysteine desulfurase + S-sulfanyl-[acceptor] <=> an [L-cysteine desulfurase]-S-sulfanyl-L-cysteine + a sulfur acceptor | intracellular | - | MetaCyc_GJU4_272_MONOMER or MetaCyc_GJU4_727_MONOMER or MetaCyc_GJU4_762_MONOMER | -
MNXR22265_i | AMP + an L-cysteine desulfurase + a thiocarboxy-adenylated-[ThiS-Protein] <=> an [L-cysteine desulfurase]-S-sulfanyl-L-cysteine + a carboxy-adenylated-[ThiS sulfur-carrier protein] | intracellular | - | - | -
MNXR62633_i | H(+) + L-cysteine zwitterion + a sulfur acceptor <=> L-alanine zwitterion + S-sulfanyl-[acceptor] | intracellular | 2.8.1.7 | MetaCyc_GJU4_272_MONOMER or MetaCyc_GJU4_727_MONOMER or MetaCyc_GJU4_762_MONOMER | -
MNXR48354_i | a tRNA pseudouridine38-40 <=> a tRNA uridine38-40 | intracellular | 5.4.99.12 | MetaCyc_GJU4_98_MONOMER or MetaCyc_GJU4_110_MONOMER or MetaCyc_GJU4_491_MONOMER | -
MNXR24324_i | AMP + RNase II substrate with no poly-A tail <=> RNase II poly-A substrate mRNA | intracellular | 3.1.13.1 | MetaCyc_GJU4_366_MONOMER or MetaCyc_GJU4_419_MONOMER | -
MNXR7342_i: Formyl-L-methionyl peptide amidohydrolase | H2O + formyl-L-methionyl peptide <=> H(+) + formate + methionyl peptide | intracellular | 3.5.1.88 | MetaCyc_GJU4_373_MONOMER | -
MNXR2834_i: GTP 7,8-8,9-dihydrolase | H2O + GTP <=> H(+) + formate + 7,8-dihydroneopterin 3'-triphosphate(4-) | intracellular | 3.5.4.16 | MetaCyc_GJU4_646_MONOMER | -
MNXR61809_i | H2O + a O-sialoglycoprotein <=> a peptide | intracellular | 3.4.24.57 | MetaCyc_GJU4_206_MONOMER or MetaCyc_GJU4_363_MONOMER | -
MNXR61744_i | H2O + a protein with N-terminal methionine <=> L-methionine zwitterion + a peptide | intracellular | 3.4.11.18 | MetaCyc_GJU4_907_MONOMER | -
MNXR61742_i | protein polypeptide chain <=> a peptide | intracellular | 3.4.11.15, 3.4.11.20, 3.4.11.21, 3.4.11.3, 3.4.11.6, 3.4.18.1, 3.4.21.-, 3.4.21.1, 3.4.21.10, 3.4.21.100, 3.4.21.102, 3.4.21.103, 3.4.21.106, 3.4.21.107, 3.4.21.108, 3.4.21.109, 3.4.21.112, 3.4.21.117, 3.4.21.118, 3.4.21.12, 3.4.21.19, 3.4.21.2, 3.4.21.20, 3.4.21.25, 3.4.21.26, 3.4.21.3, 3.4.21.34, 3.4.21.35, 3.4.21.36, 3.4.21.37, 3.4.21.39, 3.4.21.4, 3.4.21.48, 3.4.21.49, 3.4.21.50, 3.4.21.53, 3.4.21.57, 3.4.21.59, 3.4.21.61, 3.4.21.62, 3.4.21.63, 3.4.21.64, 3.4.21.65, 3.4.21.66, 3.4.21.67, 3.4.21.70, 3.4.21.71, 3.4.21.76, 3.4.21.78, 3.4.21.79, 3.4.21.80, 3.4.21.81, 3.4.21.82, 3.4.21.90, 3.4.21.91, 3.4.21.92, 3.4.21.93, 3.4.21.94, 3.4.21.96, 3.4.21.97, 3.4.21.99, 3.4.22.1, 3.4.22.10, 3.4.22.15, 3.4.22.16, 3.4.22.2, 3.4.22.25, 3.4.22.27, 3.4.22.3, 3.4.22.30, 3.4.22.31, 3.4.22.32, 3.4.22.33, 3.4.22.34, 3.4.22.35, 3.4.22.37, 3.4.22.38, 3.4.22.39, 3.4.22.41, 3.4.22.42, 3.4.22.43, 3.4.22.44, 3.4.22.46, 3.4.22.47, 3.4.22.48, 3.4.22.50, 3.4.22.51, 3.4.22.52, 3.4.22.6, 3.4.22.67, 3.4.22.7, 3.4.22.8, 3.4.23.1, 3.4.23.12, 3.4.23.16, 3.4.23.18, 3.4.23.19, 3.4.23.2, 3.4.23.20, 3.4.23.21, 3.4.23.22, 3.4.23.23, 3.4.23.24, 3.4.23.25, 3.4.23.26, 3.4.23.28, 3.4.23.29, 3.4.23.3, 3.4.23.30, 3.4.23.31, 3.4.23.32, 3.4.23.34, 3.4.23.40, 3.4.23.41, 3.4.23.42, 3.4.23.44, 3.4.23.47, 3.4.23.49, 3.4.23.5, 3.4.24.1, 3.4.24.11, 3.4.24.12, 3.4.24.15, 3.4.24.17, 3.4.24.18, 3.4.24.20, 3.4.24.21, 3.4.24.22, 3.4.24.23, 3.4.24.24, 3.4.24.25, 3.4.24.26, 3.4.24.27, 3.4.24.28, 3.4.24.29, 3.4.24.30, 3.4.24.31, 3.4.24.33, 3.4.24.34, 3.4.24.35, 3.4.24.36, 3.4.24.37, 3.4.24.38, 3.4.24.39, 3.4.24.40, 3.4.24.41, 3.4.24.42, 3.4.24.43, 3.4.24.44, 3.4.24.45, 3.4.24.46, 3.4.24.47, 3.4.24.48, 3.4.24.49, 3.4.24.50, 3.4.24.51, 3.4.24.52, 3.4.24.53, 3.4.24.54, 3.4.24.6, 3.4.24.60, 3.4.24.61, 3.4.24.62, 3.4.24.63, 3.4.24.65, 3.4.24.66, 3.4.24.67, 3.4.24.69, 3.4.24.72, 3.4.24.73, 3.4.24.74, 3.4.24.78, 3.4.24.81, 3.4.24.83, 3.4.24.85, 3.4.25.1, 5.3.4.1 | MetaCyc_GJU4_76_MONOMER or MetaCyc_GJU4_300_MONOMER or MetaCyc_GJU4_746_MONOMER or MetaCyc_GJU4_857_MONOMER or MetaCyc_GJU4_876_MONOMER or MetaCyc_GJU4_364_MONOMER or MetaCyc_GJU4_829_MONOMER | -
MNXR61741_i | H2O + protein polypeptide chain <=> an L-amino acid + a peptide | intracellular | 3.4.11.-, 3.4.11.13, 3.4.11.22, 3.4.11.23 | MetaCyc_GJU4_48_MONOMER | -
MNXR36926_i | L-proline + an L-amino acid <=> a dipeptide with proline at carboxy terminal + H2O | intracellular | 3.4.13.9 | MetaCyc_GJU4_605_MONOMER | -
MNXR61739_i | H2O + a peptide <=> an L-amino acid + a peptide | intracellular | 3.4.11.1, 3.4.11.14, 3.4.11.16, 3.4.11.9, 3.4.16.5, 3.4.17.1, 3.4.17.18, 3.4.17.19 | MetaCyc_GJU4_48_MONOMER | -
MNXR61786_i | H2O + a peptide with a leader sequence <=> a leader sequence + a peptide | intracellular | 3.4.21.89 | MetaCyc_GJU4_21_MONOMER | -
MNXR61807_i | H2O + protein polypeptide chain <=> a peptide | intracellular | 3.4.24.-, 3.4.24.55, 3.4.24.76, 3.4.24.77 | MetaCyc_GJU4_76_MONOMER or MetaCyc_GJU4_857_MONOMER | -
MNXR61783_i | oligopeptide <=> a peptide | intracellular | 3.4.21.83, 3.4.24.16, 3.4.24.70 | MetaCyc_GJU4_76_MONOMER or MetaCyc_GJU4_857_MONOMER | -
MNXR61806_i | H2O + peptidoglycan <=> N-acetylmuramate + a peptide | intracellular | 3.4.24.32, 3.5.1.28 | MetaCyc_GJU4_282_MONOMER | -
MNXR24228_i | GlcNAc-1,6-anhMurNAc-L-Ala-γ-D-Glu-DAP-D-Ala + H2O <=> N-acetyl-β-D-glucosamine(anhydrous)-N-acetylmuramate + L-alanyl-gamma-D-glutamyl-meso-diaminopimelate-D-alanine | intracellular | 3.5.1.28 | MetaCyc_GJU4_282_MONOMER | -
MNXR24194_i | a DNA segment <=> a DNA segment in reverse orientation | intracellular | 5.99.1.- | MetaCyc_GJU4_685_MONOMER or MetaCyc_GJU4_922_MONOMER | -
MNXR21182_i | 4 H2O + 2 a peptidoglycan dimer (mycobacteria) <=> H(+) + a peptidoglycan with D,D cross-links (mycobacteria) + 4 D-alanine zwitterion + ω, mono-trans,octa-cis-decaprenyl diphosphate | intracellular | - | - | -
MNXR21372_i | H(+) + ω, mono-trans,octa-cis-decaprenyl diphosphate + a peptidoglycan dimer (mycobacteria) <=> 2 N-acetylglucosamine--N-acetylmuramyl-(pentapeptide) pyrophosphoryl-decaprenol | intracellular | 2.4.1.- | - | -
MNXR62270_i | H(+) + N-acetylglucosamine--N-acetylmuramyl-(pentapeptide) pyrophosphoryl-decaprenol + UDP <=> N-acetylmuramoyl-pentapeptide-diphospho-decaprenol + UDP-N-acetyl-alpha-D-glucosamine(2-) | intracellular | 2.4.1.227 | MetaCyc_GJU4_810_MONOMER | -
MNXR62269_i | UDP-N-acetylmuramoyl-L-alanyl-D-glutamyl-6-carboxy-L-lysyl-D-alanyl-D-alanine + trans,octacis-decaprenyl phosphate <=> N-acetylmuramoyl-pentapeptide-diphospho-decaprenol + UMP(2-) | intracellular | 2.7.8.- | MetaCyc_GJU4_806_MONOMER | -
RXN-14025 | UMP(2-) + H2O <=> uridine + phosphate | intracellular | - | MetaCyc_GJU4_229_MONOMER | -
MNXR37391_i | ditrans,octacis-undecaprenyl phosphate + UDP-N-acetylmuramoyl-L-alanyl-γ-D-glutamyl-L-lysyl-D-alanine <=> N-acetylmuramoyl-L-alanyl-γ-D-glutamyl-L-lysyl- D-alanyl-diphosphoundecaprenol + UMP(2-) | intracellular | 2.7.8.13 | MetaCyc_GJU4_806_MONOMER | -
MNXR36198_i | UDP-N-acetylmuramoyl-L-alanyl-gamma-D-glutamyl-L-lysyl-D-alanyl-D-alanine(3-) + ditrans,octacis-undecaprenyl phosphate <=> undecaprenyldiphosphonato-N-acetylmuramoyl-L-alanyl-D-gamma-glutamyl-L-lysyl-D-alanyl-D-alanine + UMP(2-) | intracellular | 2.7.8.13 | MetaCyc_GJU4_806_MONOMER | -
MNXR14429_i | H(+) + 2 H(+) + UMP(2-) + 2 phosphate <=> UTP (3-) + 2 H2O | intracellular | 3.1.3.2, 3.6.1.29, 3.6.1.5 | - | -
MNXR21181_i | 4 H2O + 2 a peptidoglycan dimer (mycobacteria) <=> H(+) + a peptidoglycan with L,D cross-links (mycobacteria) + 4 D-alanine zwitterion + ω, mono-trans,octa-cis-decaprenyl diphosphate | intracellular | - | - | -
MNXR60968_i: UDP-N-acetylmuramoyl-L-alanyl-D-glutamyl-6-carboxy-L-lysyl-D-alanyl-D-alanine carboxypeptidase | D-alanine zwitterion + UDP-N-acetylmuramoyl-L-alanyl-D-glutamyl-meso-2,6-diaminoheptanedioate-D-alanine(4-) <=> UDP-N-acetylmuramoyl-L-alanyl-D-glutamyl-6-carboxy-L-lysyl-D-alanyl-D-alanine + H2O | intracellular | 3.4.17.8 | MetaCyc_GJU4_582_MONOMER | -
MNXR62278_i | H(+) + a peptidoglycan with D,D cross-link (S. aureus) + 4 D-alanine zwitterion + Undecaprenyl diphosphate <=> 2 a peptidoglycan dimer (S. aureus) + 3 H2O | intracellular | 3.4.16.4 | MetaCyc_GJU4_582_MONOMER | -
MNXR62348_i | a peptidoglycan dimer (meso-diaminopimelate containing) + 2 H2O <=> a peptidoglycan with D,D cross-links (meso-diaminopimelate containing) + 2 D-alanine zwitterion + Undecaprenyl diphosphate | intracellular | 3.4.16.4 | MetaCyc_GJU4_582_MONOMER | -
MNXR62358_i | H(+) + a peptidoglycan with D,D cross-link (E. faecium) + 4 D-alanine zwitterion + Undecaprenyl diphosphate <=> 2 a peptidoglycan dimer (E. faeciums) + 3 H2O | intracellular | 3.4.16.4 | MetaCyc_GJU4_582_MONOMER | -
MNXR19851_i | D-alanine zwitterion + a N-acetylglucosamine--N-acetylmuramyl-(tetrapeptide) pyrophosphoryl-undecaprenol <=> a lipid II + H2O | intracellular | 3.4.16.4 | MetaCyc_GJU4_582_MONOMER | -
MNXR35070_i | D-alanine zwitterion + UDP-N-acetylmuramoyl-L-alanyl-γ-D-glutamyl-L-lysyl-D-alanine <=> UDP-N-acetylmuramoyl-L-alanyl-gamma-D-glutamyl-L-lysyl-D-alanyl-D-alanine(3-) + H2O | intracellular | 3.4.17.14 | MetaCyc_GJU4_582_MONOMER | -
MNXR26369_i | H(+) + UDP-N-acetylmuramoyl-L-alanyl-gamma-D-glutamyl-L-lysyl-D-alanyl-D-alanine(3-) + ADP + phosphate <=> ATP + D-alanyl-D-alanine + UDP-N-acetylmuramoyl-L-alanyl-D-gamma-glutamyl-L-lysine(3-) | intracellular | 6.3.2.10 | MetaCyc_GJU4_805_MONOMER | -
MNXR61525_i | undecaprenyldiphosphonato-N-acetyl-(N-acetylglucosaminyl)muramoyl-L-alanyl-gamma-D-glutamyl-L-lysyl-D-alanyl-D-alanine + peptidoglycan <=> peptidoglycan + Undecaprenyl diphosphate | intracellular | 2.4.1.129 | - | -
MNXR61699_i | H2O + peptidoglycan <=> N-acetyl-D-glucosamine + a peptidoglycan with cleaved N-acetyl-glucosamine | intracellular | 3.2.1.17 | MetaCyc_GJU4_808_MONOMER | -
MNXR63920_i | H(+) + a peptidoglycan dimer (meso-diaminopimelate containing) + Undecaprenyl diphosphate <=> 2 N-acetylmuramoyl-L-alanyl-D-glutamyl-meso-2,6-diaminopimelyl-D-alanyl-D-alanine-diphosphoundecaprenyl-N-acetylglucosamine | intracellular | 2.4.1.129 | MetaCyc_GJU4_284_MONOMER | -
RXN-14026 | CMP + H2O <=> cytidine + phosphate | intracellular | - | MetaCyc_GJU4_229_MONOMER | -
MNXR19655_i | DNA combined with exogenous DNA to form a recombinational junction <=> resolution of recombinational junction formation of two intact strands | intracellular | 3.1.22.4 | MetaCyc_GJU4_193_MONOMER | -
MNXR61689_i | H2O + chitin <=> chitodextrin | intracellular | 3.2.1.14 | MetaCyc_GJU4_131_MONOMER | -
MNXR62644_i | H2O + chitodextrin <=> beta-D-GlcpNAc-(1->4)-beta-D-GlcpNAc-(1->4)-beta-D-GlcpNAc | intracellular | 3.2.1.14 | MetaCyc_GJU4_131_MONOMER | -
MNXR62643_i | H2O + chitodextrin <=> N,N'-diacetylchitobiose | intracellular | 3.2.1.14 | MetaCyc_GJU4_131_MONOMER | -
MNXR37580_i | H2O + chitin <=> N,N'-diacetylchitobiose | intracellular | 3.2.1.- | MetaCyc_GJU4_131_MONOMER | -
MNXR62606_i | H2O + Asn-tRNA(Asn) <=> 2 H(+) + L-asparagine zwitterion + tRNA(Asn) | intracellular | 3.1.1.29 | MetaCyc_GJU4_851_MONOMER | -
MNXR61873_i | H2O + N-substituted aminoacyl-tRNA <=> an N-substituted amino acid + polynucleotide | intracellular | 3.1.1.29 | MetaCyc_GJU4_851_MONOMER | -
MNXR63873_i | single-stranded DNA <=> a short RNA Segment | intracellular | 2.7.7.- | MetaCyc_GJU4_843_MONOMER | -
MNXR20038_i | a protein with correct disulfide bonds <=> a protein with incorrect disulfide bonds | intracellular | 5.3.4.1 | MetaCyc_GJU4_829_MONOMER | -
MNXR965_i: Adenosine 3',5'-bisphosphate 3'-phosphohydrolase | H2O + adenosine 3',5'-bisphosphate <=> AMP + phosphate | intracellular | 3.1.3.7 | MetaCyc_GJU4_823_MONOMER | -
MNXR2316_i | (6R)-5,10-methenyltetrahydrofolate + ADP + phosphate <=> (6S)-5-formyltetrahydrofolate(2-) + ATP | intracellular | 6.3.3.2 | - | -
MNXR20037_i | a cis-Δ3-decenoyl-[acp] <=> a trans-Δ2-decenoyl-[acp] | intracellular | 5.3.3.14 | - | -
MNXR9199_i | a pseudouridine2605 in 23S rRNA <=> a 23S rRNA uridine2605 | intracellular | 5.4.99.22 | MetaCyc_GJU4_695_MONOMER or MetaCyc_GJU4_764_MONOMER | -
MNXR9881_i | 2 H2O + CTP(3-) <=> H(+) + 2 H(+) + CMP + 2 phosphate | intracellular | 3.6.1.5 | - | -
MNXR63871_i | ADP + single-stranded DNA + phosphate <=> a supercoiled duplex DNA + ATP | intracellular | - | MetaCyc_GJU4_528_MONOMER or MetaCyc_GJU4_586_MONOMER or MetaCyc_GJU4_749_MONOMER | -
MNXR20028_i | a 3'-terminal unsaturated sugar + a 5'-phosphopolynucleotide <=> a DNA containing abasic site | intracellular | 4.2.99.18 | MetaCyc_GJU4_737_MONOMER | -
MNXR61838_i | ATP + double-stranded DNA <=> a negatively supercoiled DNA + ADP + phosphate | intracellular | 5.99.1.3 | MetaCyc_GJU4_198_MONOMER or MetaCyc_GJU4_199_MONOMER or MetaCyc_GJU4_697_MONOMER or MetaCyc_GJU4_698_MONOMER | -
MNXR20040_i | a negatively supercoiled DNA <=> a relaxed DNA | intracellular | 5.99.1.2 | MetaCyc_GJU4_678_MONOMER | -
MNXR9193_i | a tRNA pseudouridine32 <=> a tRNA uridine32 | intracellular | 5.4.99.28 | MetaCyc_GJU4_695_MONOMER | -
MNXR9197_i | a 23S rRNA pseudouridine2457 <=> a 23S rRNA uridine2457 | intracellular | 5.4.99.20 | MetaCyc_GJU4_695_MONOMER | -
MNXR21745_i | a 23S rRNA pseudouridine955/2504/2580 <=> a 23S rRNA uridine955/2504/2580 | intracellular | 5.4.99.24 | MetaCyc_GJU4_695_MONOMER | -
MNXR9198_i | a 23S rRNA pseudouridine2604 <=> a uridine2604 in 23S rRNA | intracellular | 5.4.99.21 | MetaCyc_GJU4_695_MONOMER | -
MNXR21744_i | a 23S rRNA pseudouridine1911/1915/1917 <=> a 23S rRNA uridine1911/1915/1917 | intracellular | 5.4.99.23 | MetaCyc_GJU4_695_MONOMER | -
MNXR63859_i | double-stranded DNA <=> a 5'-phosphooligonucleotide | intracellular | 3.1.11.5 | MetaCyc_GJU4_34_MONOMER or MetaCyc_GJU4_674_MONOMER or MetaCyc_GJU4_675_MONOMER or MetaCyc_GJU4_687_MONOMER | -
MNXR19648_i | an AP(apurinic or apyrimidinic) site created by glycosylic bond cleavage <=> AP site removed from DNA | intracellular | 3.1.21.2 | MetaCyc_GJU4_658_MONOMER | -
MNXR62226_i | glycolaldehyde + 2-amino-6-(hydroxymethyl)-7,8-dihydropteridin-4-ol <=> 7,8-dihydromonapterin | intracellular | 4.1.2.25 | MetaCyc_GJU4_647_MONOMER | -
MNXR20621_i | 2 H2O + 2 a phenoxyl radical of a phenolic donor <=> a phenolic donor + hydrogen peroxide | intracellular | 1.11.1.7 | MetaCyc_GJU4_634_MONOMER | -
MNXR49336_i | peptidylproline (ω = 180) <=> peptidylproline (ω = 0) | intracellular | 5.2.1.8 | MetaCyc_GJU4_572_MONOMER | -
MNXR62026_i | (6S)-5,6,7,8-tetrahydrofolate + N-formylmethionyl-tRNA(fMet) <=> 10-formyltetrahydrofolate(2-) + L-methionyl-tRNA(fMet) | intracellular | 2.1.2.9 | MetaCyc_GJU4_561_MONOMER | -
MNXR63856_i | sn-glycerol 1-phosphate(2-) + a diacylglycerol prolipoprotein <=> a prolipoprotein + sn-glycerol 3-phosphate(2-) | intracellular | - | MetaCyc_GJU4_266_MONOMER | -
RXN-13805 | hexadecanedioyl-CoA: C37H60N7O19P3S + sn-glycerol 3-phosphate(2-) <=> CoA + 1-C16:0-DCA-2-LPA: C19H35O9P | intracellular | - | MetaCyc_GJU4_858_MONOMER | -
MNXR7457_i: 2'-Deoxyribonucleoside diphosphate:oxidized-thioredoxin 2'-oxidoreductase | thioredoxin + ribonucleoside diphosphate <=> thioredoxin disulfide + H2O + 2'-deoxyribonucleoside diphosphate | intracellular | 1.17.4.1 | MetaCyc_GJU4_880_MONOMER or MetaCyc_GJU4_881_MONOMER | -
MNXR64198_i | thioredoxin <=> thioredoxin disulfide + 2 e(-) | intracellular | - | - | -
MNXR63926_i | thioredoxin + alkyl hydroperoxide <=> thioredoxin disulfide + H2O + a primary alcohol | intracellular | 1.11.1.15 | MetaCyc_GJU4_634_MONOMER | -
MNXR61450_i | [protein]-disulfide + H2O + a primary alcohol <=> alkyl hydroperoxide + 2 peptidyl-cysteine | intracellular | 1.11.1.15 | MetaCyc_GJU4_634_MONOMER | -
MNXR5040_i | thioredoxin + hydrogen peroxide <=> thioredoxin disulfide + 2 H2O | intracellular | 1.11.1.16 | MetaCyc_GJU4_634_MONOMER | -
MNXR20822_i | a (R)-3-hydroxycerotoyl-[acp] <=> a trans-hexacos-2-enoyl-[acp] + H2O | intracellular | 2.3.1.- | - | -
MNXR24544_i | a (R)-3-hydroxylignoceroyl-[acp] <=> a trans-tetracos-2-enoyl-[acp] + H2O | intracellular | 2.3.1.- | - | -
MNXR24494_i | a (R)-3-hydroxyarachidoyl-[acp] <=> a trans-eicos-2-enoyl-[acp] + H2O | intracellular | 2.3.1.- | - | -
BIOMASS_REACTION | glycine + L-tyrosine zwitterion + L-aspartate(1-) + L-lysinium(1+) + L-threonine zwitterion + L-isoleucine zwitterion + L-leucine zwitterion + L-valine zwitterion + L-argininium(1+) + L-asparagine zwitterion + glutamate(1-) + L-glutamine zwitterion + L-proline + L-histidine zwitterion + L-alanine zwitterion + L-serine + L-cysteine zwitterion + L-methionine zwitterion + L-phenylalanine + L-tryptophan zwitterion + AMP + GMP(3-) + CMP + UMP(2-) + dAMP + dGMP(2-) + dCMP(2-) + dTMP + glycogen + ATP => ADP + phosphate + biomass | biomass | - | - | -
MNXR19827_i | polypeptide <=> 2 polypeptide | intracellular | 3.4.11.-, 3.4.11.2, 3.4.21.- | MetaCyc_GJU4_876_MONOMER | -
MNXR63367_i | a glucosylated glycogenin + UDP <=> a glucosylated glycogenin + UDP-D-glucose(2-) | intracellular | 2.4.1.11 | MetaCyc_GJU4_848_MONOMER | -
MNXR59120_i: Phosphoprotein phosphohydrolase | H2O + a phosphoprotein <=> protein polypeptide chain + phosphate | intracellular | 3.1.3.16 | MetaCyc_GJU4_273_MONOMER | -
MNXR59119_i: ATP:protein phosphotransferase | ATP + protein polypeptide chain <=> a phosphoprotein + ADP | intracellular | 2.7.1.13, 2.7.11.1, 2.7.11.10, 2.7.11.11, 2.7.11.12, 2.7.11.13, 2.7.11.17, 2.7.11.21, 2.7.11.22, 2.7.11.24, 2.7.11.25, 2.7.11.30, 2.7.11.8, 2.7.11.9, 2.7.12.1, 2.7.12.2 | MetaCyc_GJU4_150_MONOMER or MetaCyc_GJU4_315_MONOMER or MetaCyc_GJU4_710_MONOMER | -